# 2-Oxocarboxylic acid metabolism - Bordetella pertussis 137
KEGG pathway bpeu01210
Organism: Bordetella pertussis 137 (Prokaryotes > Bacteria > Betaproteobacteria > Bordetella)
Derived from the reference map by orthology, which does not show that the pathway is active here.
Class: Pathway map

Valine/isoleucine biosynthesis, pyruvate => valine / 2-oxobutanoate => isoleucine (module M00019, complete in this genome):
(1) Pyruvate => (S)-2-Acetolactate. (S)-2-Acetolactate + CO2 <=> 2 Pyruvate (R00226, EC 2.2.1.6). Catalysed by acetolactate synthase I/II/III large subunit: Q425_14020, ilvG (Q425_14050), ilvG (Q425_17170), Q425_33580, ilvB (Q425_33690), Q425_38600, Q425_6480, ilvI (Q425_7240), Q425_7950; acetolactate synthase I/III small subunit: ilvH (Q425_7250).
(2) (S)-2-Acetolactate <=> 3-Hydroxy-3-methyl-2-oxobutanoic acid (R05071, EC 1.1.1.86). Catalysed by ketol-acid reductoisomerase: ilvC (Q425_7260).
(3) 3-Hydroxy-3-methyl-2-oxobutanoic acid => (R)-2,3-Dihydroxy-3-methylbutanoate. (R)-2,3-Dihydroxy-3-methylbutanoate + NADP+ <=> 3-Hydroxy-3-methyl-2-oxobutanoic acid + NADPH + H+ (R04440, EC 1.1.1.86). Catalysed by ketol-acid reductoisomerase: ilvC.
  Alternative to steps 2-3: (S)-2-Acetolactate => (R)-2,3-Dihydroxy-3-methylbutanoate. (R)-2,3-Dihydroxy-3-methylbutanoate + NADP+ <=> (S)-2-Acetolactate + NADPH + H+ (R04439, EC 1.1.1.86). Catalysed by ketol-acid reductoisomerase: ilvC.
(4) (R)-2,3-Dihydroxy-3-methylbutanoate => 3-Methyl-2-oxobutanoic acid. (R)-2,3-Dihydroxy-3-methylbutanoate <=> 3-Methyl-2-oxobutanoic acid + H2O (R04441, EC 4.2.1.9). Catalysed by dihydroxy-acid dehydratase: ilvD (Q425_30230), ilvD (Q425_36370).
(5) 3-Methyl-2-oxobutanoic acid <=> L-Valine. L-Valine + 2-Oxoglutarate <=> 3-Methyl-2-oxobutanoic acid + L-Glutamate (R01214, EC 2.6.1.42). Catalysed by branched-chain amino acid aminotransferase: Q425_5320, ilvE (Q425_6730).
(6) New starting compound: 2-Oxobutanoate => (S)-2-Aceto-2-hydroxybutanoate. Pyruvate + 2-Oxobutanoate <=> (S)-2-Aceto-2-hydroxybutanoate + CO2 (R08648, EC 2.2.1.6). Catalysed by acetolactate synthase I/II/III large subunit: Q425_14020, ilvG, Q425_33580, ilvB, Q425_38600, Q425_6480, ilvI, Q425_7950; acetolactate synthase I/III small subunit: ilvH.
(7) (S)-2-Aceto-2-hydroxybutanoate <=> (R)-3-Hydroxy-3-methyl-2-oxopentanoate (R05069, EC 1.1.1.86). Catalysed by ketol-acid reductoisomerase: ilvC.
(8) (R)-3-Hydroxy-3-methyl-2-oxopentanoate => (R)-2,3-Dihydroxy-3-methylpentanoate. (R)-2,3-Dihydroxy-3-methylpentanoate + NADP+ <=> (R)-3-Hydroxy-3-methyl-2-oxopentanoate + NADPH + H+ (R05068, EC 1.1.1.86). Catalysed by ketol-acid reductoisomerase: ilvC.
(9) (R)-2,3-Dihydroxy-3-methylpentanoate => (S)-3-Methyl-2-oxopentanoic acid. (R)-2,3-Dihydroxy-3-methylpentanoate <=> (S)-3-Methyl-2-oxopentanoic acid + H2O (R05070, EC 4.2.1.9). Catalysed by dihydroxy-acid dehydratase: ilvD.
(10) (S)-3-Methyl-2-oxopentanoic acid <=> L-Isoleucine. L-Isoleucine + 2-Oxoglutarate <=> (S)-3-Methyl-2-oxopentanoic acid + L-Glutamate (R02199, EC 2.6.1.42). Catalysed by branched-chain amino acid aminotransferase: Q425_5320, ilvE.

Citrate cycle, first carbon oxidation, oxaloacetate => 2-oxoglutarate (module M00010, complete in this genome):
(1) Oxaloacetate + Acetyl-CoA => Citrate. Citrate + CoA <=> Acetyl-CoA + H2O + Oxaloacetate (R00351, EC 2.3.3.1, 2.3.3.5). Catalysed by citrate synthase: Q425_12180, gltA (Q425_22710); 2-methylcitrate synthase: prpC (Q425_22620).
(2) Citrate => Isocitrate. Citrate <=> cis-Aconitate + H2O (R01325, EC 4.2.1.3). Catalysed by aconitate hydratase: acnA (Q425_15700); aconitate hydratase 2 / 2-methylisocitrate dehydratase: acnB (Q425_15770). Then: Isocitrate <=> cis-Aconitate + H2O (R01900, EC 4.2.1.3). Catalysed by aconitate hydratase: acnA; aconitate hydratase 2 / 2-methylisocitrate dehydratase: acnB. Alternatively: Citrate <=> Isocitrate (R01324, EC 4.2.1.3). Catalysed by aconitate hydratase: acnA; aconitate hydratase 2 / 2-methylisocitrate dehydratase: acnB.
(3) Isocitrate => 2-Oxoglutarate. Isocitrate + NADP+ <=> Oxalosuccinate + NADPH + H+ (R01899, EC 1.1.1.42). Catalysed by isocitrate dehydrogenase: icd (Q425_21360). Then: Oxalosuccinate <=> 2-Oxoglutarate + CO2 (R00268, EC 1.1.1.42). Catalysed by isocitrate dehydrogenase: icd. Alternatively: Isocitrate + NADP+ <=> 2-Oxoglutarate + CO2 + NADPH + H+ (R00267, EC 1.1.1.42). Catalysed by isocitrate dehydrogenase: icd.

Ornithine biosynthesis, glutamate => ornithine (module M00028, complete in this genome):
(1) L-Glutamate => N-Acetyl-L-glutamate. Acetyl-CoA + L-Glutamate <=> CoA + N-Acetyl-L-glutamate (R00259, EC 2.3.1.1). Catalysed by glutamate N-acetyltransferase / amino-acid N-acetyltransferase: argJ (Q425_870); amino-acid N-acetyltransferase: argA (Q425_22930); N-acetylglutamate synthase: Q425_40.
(2) N-Acetyl-L-glutamate => N-Acetyl-L-glutamate 5-phosphate. ATP + N-Acetyl-L-glutamate <=> ADP + N-Acetyl-L-glutamate 5-phosphate (R02649, EC 2.7.2.8). Catalysed by acetylglutamate kinase: argB (Q425_34530).
(3) N-Acetyl-L-glutamate 5-phosphate => N-Acetyl-L-glutamate 5-semialdehyde. N-Acetyl-L-glutamate 5-semialdehyde + Orthophosphate + NADP+ <=> N-Acetyl-L-glutamate 5-phosphate + NADPH + H+ (R03443, EC 1.2.1.38). Catalysed by N-acetyl-gamma-glutamyl-phosphate reductase: argC (Q425_23960).
(4) N-Acetyl-L-glutamate 5-semialdehyde => N-Acetylornithine. N-Acetylornithine + 2-Oxoglutarate <=> N-Acetyl-L-glutamate 5-semialdehyde + L-Glutamate (R02283, EC 2.6.1.11). Catalysed by acetylornithine/N-succinyldiaminopimelate aminotransferase: argD (Q425_38760), argD (Q425_5640).
(5) N-Acetylornithine => L-Ornithine. N-Acetylornithine + H2O <=> Acetate + L-Ornithine (R00669, EC 3.5.1.16). Catalysed by acetylornithine deacetylase: Q425_4000, Q425_5150. Alternatively: N-Acetylornithine + L-Glutamate <=> L-Ornithine + N-Acetyl-L-glutamate (R02282, EC 2.3.1.35). Catalysed by glutamate N-acetyltransferase / amino-acid N-acetyltransferase: argJ.

Leucine biosynthesis, 2-oxoisovalerate => 2-oxoisocaproate (module M00432, complete in this genome):
(1) 3-Methyl-2-oxobutanoic acid + Acetyl-CoA => alpha-Isopropylmalate. alpha-Isopropylmalate + CoA <=> Acetyl-CoA + 3-Methyl-2-oxobutanoic acid + H2O (R01213, EC 2.3.3.13). Catalysed by 2-isopropylmalate synthase: leuA (Q425_2470), Q425_36390.
(2) alpha-Isopropylmalate => (2R,3S)-3-Isopropylmalate. alpha-Isopropylmalate <=> 2-Isopropylmaleate + H2O (R03968, EC 4.2.1.33). Catalysed by 3-isopropylmalate/(R)-2-methylmalate dehydratase large subunit: leuC (Q425_13470); 3-isopropylmalate/(R)-2-methylmalate dehydratase small subunit: leuD (Q425_12220), leuD (Q425_13480). Then: (2R,3S)-3-Isopropylmalate <=> 2-Isopropylmaleate + H2O (R04001, EC 4.2.1.33). Catalysed by 3-isopropylmalate/(R)-2-methylmalate dehydratase large subunit: leuC; 3-isopropylmalate/(R)-2-methylmalate dehydratase small subunit: leuD.
(3) (2R,3S)-3-Isopropylmalate => 4-Methyl-2-oxopentanoate. (2R,3S)-3-Isopropylmalate + NAD+ <=> (2S)-2-Isopropyl-3-oxosuccinate + NADH + H+ (R04426, EC 1.1.1.85). Catalysed by 3-isopropylmalate dehydrogenase: leuB (Q425_13490). Then: 4-Methyl-2-oxopentanoate + CO2 <=> (2S)-2-Isopropyl-3-oxosuccinate (R01652). Non-enzymatic.

Isoleucine biosynthesis, pyruvate => 2-oxobutanoate (module M00535, partly present):
(1) Pyruvate => (R)-2-Methylmalate. Reaction R07399. No gene is listed for this step.
(2) (R)-2-Methylmalate => 2-Methylmaleate. (R)-2-Methylmalate <=> 2-Methylmaleate + H2O (R03896, EC 4.2.1.35). Catalysed by 3-isopropylmalate/(R)-2-methylmalate dehydratase large subunit: leuC; 3-isopropylmalate/(R)-2-methylmalate dehydratase small subunit: leuD.
(3) 2-Methylmaleate => D-erythro-3-Methylmalate. 2-Methylmaleate + H2O <=> D-erythro-3-Methylmalate (R03898, EC 4.2.1.35). Catalysed by 3-isopropylmalate/(R)-2-methylmalate dehydratase large subunit: leuC; 3-isopropylmalate/(R)-2-methylmalate dehydratase small subunit: leuD.
(4) D-erythro-3-Methylmalate => 2-Oxobutanoate. 2-Oxobutanoate + CO2 + NADH + H+ <=> D-erythro-3-Methylmalate + NAD+ (R00994, EC 1.1.1.85). Catalysed by 3-isopropylmalate dehydrogenase: leuB.

Further reactions:
  L-Aspartate => 4-Phospho-L-aspartate. ATP + L-Aspartate <=> ADP + 4-Phospho-L-aspartate (R00480, EC 2.7.2.4). Catalysed by aspartate kinase: ask (Q425_14560).
  4-Phospho-L-aspartate => L-Aspartate 4-semialdehyde. L-Aspartate 4-semialdehyde + Orthophosphate + NADP+ <=> 4-Phospho-L-aspartate + NADPH + H+ (R02291, EC 1.2.1.11). Catalysed by aspartate-semialdehyde dehydrogenase: asd (Q425_13500).
  Links 2-Oxoglutarate + L-Phenylalanine and L-Glutamate + Phenylpyruvate. L-Phenylalanine + 2-Oxoglutarate <=> Phenylpyruvate + L-Glutamate (R00694, EC 2.6.1.1). Catalysed by aspartate aminotransferase: aspC (Q425_11150).
  Links 2-Oxoglutarate + L-Tyrosine and L-Glutamate + 3-(4-Hydroxyphenyl)pyruvate. L-Tyrosine + 2-Oxoglutarate <=> 3-(4-Hydroxyphenyl)pyruvate + L-Glutamate (R00734, EC 2.6.1.1). Catalysed by aspartate aminotransferase: aspC.
  2-Oxoglutarate => Succinyl-CoA. 2-Oxoglutarate + CoA + NAD+ <=> Succinyl-CoA + CO2 + NADH + H+ (R08549, EC 1.2.1.105). Catalysed by 2-oxoglutarate dehydrogenase E1 component: sucA (Q425_10550); dihydrolipoyl dehydrogenase: odhL (Q425_10570), Q425_19060, lpdA (Q425_3630), lpdA (Q425_9310); 2-oxoglutarate dehydrogenase E2 component (dihydrolipoamide succinyltransferase): odhB (Q425_10560).
  2-Oxoadipate => Glutaryl-CoA. 2-Oxoadipate + CoA + NAD+ <=> Glutaryl-CoA + CO2 + NADH + H+ (R01933, EC 1.2.1.-). Catalysed by dihydrolipoyl dehydrogenase: odhL, Q425_19060, lpdA; 2-oxoglutarate dehydrogenase E2 component (dihydrolipoamide succinyltransferase): odhB.
  2-Oxoadipate <=> L-2-Aminoadipate. L-2-Aminoadipate + 2-Oxoglutarate <=> 2-Oxoadipate + L-Glutamate (R01939, EC 2.6.1.39). Catalysed by 2-aminoadipate transaminase: Q425_35900, Q425_37630.
  Pyruvate => Acetyl-CoA. Pyruvate + CoA + NAD+ <=> Acetyl-CoA + CO2 + NADH + H+ (R00209, EC 1.2.1.104). Catalysed by pyruvate dehydrogenase E1 component: aceE (Q425_10520), aceE (Q425_9290); dihydrolipoyl dehydrogenase: odhL, Q425_19060, lpdA; pyruvate dehydrogenase E2 component (dihydrolipoyllysine-residue acetyltransferase): aceF (Q425_9300).
  3-Methyl-2-oxobutanoic acid => 2-Methylpropanoyl-CoA. 3-Methyl-2-oxobutanoic acid + CoA + NAD+ <=> 2-Methylpropanoyl-CoA + CO2 + NADH + H+ (R01210, EC 1.2.1.25). Catalysed by dihydrolipoyl dehydrogenase: odhL, Q425_19060, lpdA.
  2-Oxobutanoate <=> (S)-2-Aminobutanoate. (S)-2-Aminobutanoate + 2-Oxoglutarate <=> 2-Oxobutanoate + L-Glutamate (R10991, EC 2.6.1.42). Catalysed by branched-chain amino acid aminotransferase: Q425_5320, ilvE.
  (S)-3-Methyl-2-oxopentanoic acid => (S)-2-Methylbutanoyl-CoA. (S)-3-Methyl-2-oxopentanoic acid + CoA + NAD+ <=> (S)-2-Methylbutanoyl-CoA + CO2 + NADH + H+ (R03171, EC 1.2.1.25). Catalysed by dihydrolipoyl dehydrogenase: odhL, Q425_19060, lpdA.
  Oxaloacetate <=> L-Aspartate. L-Aspartate + 2-Oxoglutarate <=> Oxaloacetate + L-Glutamate (R00355, EC 2.6.1.1). Catalysed by aspartate aminotransferase: aspC.
  alpha-Isopropylmalate => (2R,3S)-3-Isopropylmalate. (2R,3S)-3-Isopropylmalate <=> alpha-Isopropylmalate (R10170, EC 4.2.1.33). Catalysed by 3-isopropylmalate/(R)-2-methylmalate dehydratase large subunit: leuC; 3-isopropylmalate/(R)-2-methylmalate dehydratase small subunit: leuD.
  (2R,3S)-3-Isopropylmalate => 4-Methyl-2-oxopentanoate. (2R,3S)-3-Isopropylmalate + NAD+ <=> 4-Methyl-2-oxopentanoate + CO2 + NADH + H+ (R10052, EC 1.1.1.85). Catalysed by 3-isopropylmalate dehydrogenase: leuB.
  4-Methyl-2-oxopentanoate <=> L-Leucine. L-Leucine + 2-Oxoglutarate <=> 4-Methyl-2-oxopentanoate + L-Glutamate (R01090, EC 2.6.1.42). Catalysed by branched-chain amino acid aminotransferase: Q425_5320, ilvE.
  4-Methyl-2-oxopentanoate => 3-Methylbutanoyl-CoA. 4-Methyl-2-oxopentanoate + CoA + NAD+ <=> 3-Methylbutanoyl-CoA + CO2 + NADH + H+ (R01651, EC 1.2.1.25). Catalysed by dihydrolipoyl dehydrogenase: odhL, Q425_19060, lpdA.
  L-Alanine <=> Pyruvate. L-Alanine + Glyoxylate <=> Pyruvate + Glycine (R00369, EC 2.6.1.-). Catalysed by 2-aminoadipate transaminase: Q425_35900, Q425_37630.
  2-(2'-Methylthio)ethylmalic acid <=> 3-(2'-Methylthio)ethylmalic acid (R08620, EC 4.2.1.170). Catalysed by 3-isopropylmalate/(R)-2-methylmalate dehydratase large subunit: leuC.
  Links 2-Oxo-5-methylthiopentanoic acid and Homomethionine. 2-Oxo-5-methylthiopentanoic acid + L-Amino acid <=> Homomethionine + 2-Oxo acid (R08622, EC 2.6.1.-). Catalysed by branched-chain amino acid aminotransferase: Q425_5320, ilvE.
  2-(3'-Methylthio)propylmalic acid <=> 3-(3'-Methylthio)propylmalic acid (R08624, EC 4.2.1.170). Catalysed by 3-isopropylmalate/(R)-2-methylmalate dehydratase large subunit: leuC.
  Links 2-Oxo-6-methylthiohexanoic acid and Dihomomethionine. 2-Oxo-6-methylthiohexanoic acid + L-Amino acid <=> Dihomomethionine + 2-Oxo acid (R08626, EC 2.6.1.-). Catalysed by branched-chain amino acid aminotransferase: Q425_5320, ilvE.
  2-(4'-Methylthio)butylmalic acid <=> 3-(4'-Methylthio)butylmalic acid (R08628, EC 4.2.1.170). Catalysed by 3-isopropylmalate/(R)-2-methylmalate dehydratase large subunit: leuC.
  2-(5'-Methylthio)pentylmalic acid <=> 3-(5'-Methylthio)pentylmalic acid (R08634, EC 4.2.1.170). Catalysed by 3-isopropylmalate/(R)-2-methylmalate dehydratase large subunit: leuC.
  2-(6'-Methylthio)hexylmalic acid <=> 3-(6'-Methylthio)hexylmalic acid (R08641, EC 4.2.1.170). Catalysed by 3-isopropylmalate/(R)-2-methylmalate dehydratase large subunit: leuC.
  2-(7'-Methylthio)heptylmalic acid <=> 3-(7'-Methylthio)heptylmalic acid (R08645, EC 4.2.1.170). Catalysed by 3-isopropylmalate/(R)-2-methylmalate dehydratase large subunit: leuC.

Modules complete in this genome:
  Valine/isoleucine biosynthesis, pyruvate => valine / 2-oxobutanoate => isoleucine (M00019)
  Ornithine biosynthesis, glutamate => ornithine (M00028)
  Citrate cycle, first carbon oxidation, oxaloacetate => 2-oxoglutarate (M00010)
  Citrate cycle, second carbon oxidation, 2-oxoglutarate => oxaloacetate (M00011)
  Leucine biosynthesis, 2-oxoisovalerate => 2-oxoisocaproate (M00432)
  Pyruvate oxidation, pyruvate => acetyl-CoA (M00307)
